GCF_023008265.1 (pascalaldo/bigg_models_data): PEP-dependent transporter
Organism: an organism or community that the file does not name
6 reactions and 23 genes.
The model file names no subsystems; reactions are grouped by the subsystem or pathway that their identifiers have in BiGG, VMH, KEGG or MetaCyc, so a group may be only a fragment of its pathway.

- Cellobiose [extracellular space] + 2 H+ [cytosol] + Phosphoenolpyruvate [cytosol] -> Cellobiose 6 phosphate C12H21O14P [cytosol] + Pyruvate [cytosol]. CELLBpts_2, encoded by CLOINNGCF_023008265_03810 or CLOINNGCF_023008265_19615 or (CLOINNGCF_023008265_01700 and CLOINNGCF_023008265_19610 and CLOINNGCF_023008265_19615) or (CLOINNGCF_023008265_03410 and CLOINNGCF_023008265_03415 and CLOINNGCF_023008265_03420) or (CLOINNGCF_023008265_18145 and CLOINNGCF_023008265_20955 and CLOINNGCF_023008265_20995).
- Diacetylchitobiose [extracellular space] + Phosphoenolpyruvate [cytosol] -> Diacetylchitobiose-6-phosphate [cytosol] + Pyruvate [cytosol]. DACHpts, encoded by CLOINNGCF_023008265_06315 and CLOINNGCF_023008265_06320 and CLOINNGCF_023008265_06325.
- L-fuculose [extracellular space] + Phosphoenolpyruvate [cytosol] -> L-Fuculose 1-phosphate [cytosol] + Pyruvate [cytosol]. FUCpts, no gene assigned.
- Alpha D-glucose [extracellular space] + Phosphoenolpyruvate [cytosol] -> Alpha-D-glucose 6 phosphate [cytosol] + Pyruvate [cytosol]. GLCADpts, encoded by CLOINNGCF_023008265_17445 or CLOINNGCF_023008265_17460 or CLOINNGCF_023008265_18940 or CLOINNGCF_023008265_20695 or (CLOINNGCF_023008265_17460 and CLOINNGCF_023008265_18930).
- Phosphoenolpyruvate [cytosol] + D-Sorbitol [extracellular space] -> Pyruvate [cytosol] + D-Sorbitol 6-phosphate [cytosol]. D-sorbitol transport via PEP:Pyr PTS, encoded by CLOINNGCF_023008265_00140 or CLOINNGCF_023008265_00170 or (CLOINNGCF_023008265_00580 and CLOINNGCF_023008265_14445).
- Phosphoenolpyruvate [cytosol] + Tagatose [extracellular space] -> Pyruvate [cytosol] + D-Tagatose 6-phosphate [cytosol]. TGTpts, encoded by CLOINNGCF_023008265_15185.

Genes: CLOINNGCF_023008265_03810, CLOINNGCF_023008265_19615, CLOINNGCF_023008265_01700, CLOINNGCF_023008265_19610, CLOINNGCF_023008265_03410, CLOINNGCF_023008265_03415, CLOINNGCF_023008265_03420, CLOINNGCF_023008265_18145, CLOINNGCF_023008265_20955, CLOINNGCF_023008265_20995, CLOINNGCF_023008265_06315, CLOINNGCF_023008265_06320, CLOINNGCF_023008265_06325, CLOINNGCF_023008265_17445, CLOINNGCF_023008265_17460, CLOINNGCF_023008265_18940, CLOINNGCF_023008265_20695, CLOINNGCF_023008265_18930, CLOINNGCF_023008265_00140, CLOINNGCF_023008265_00170, CLOINNGCF_023008265_00580, CLOINNGCF_023008265_14445, CLOINNGCF_023008265_15185